One subsystem of AGORA2 Acinetobacter baumannii AB 908 12, a genome-scale metabolic model of Acinetobacter baumannii AB 908 12, version 2.01: 3 reactions and 1 gene.

1. Myo-Inositol 1-Phosphatase, EC 3.1.3.25
   H2O + 1D-myo-inositol 1-phosphate(2-) → myo-inositol + phosphate  (cytosol)
   Genes: B762_RS0115985
   Rhea 27673; KEGG R01185; MetaNetX MNXR101570

2. Myo-Inositol 3-Phosphatase, EC 3.1.3.25
   H2O + 1D-myo-inositol 3-phosphate(2-) → myo-inositol + phosphate  (cytosol)
   Genes: B762_RS0115985
   Rhea 30742; KEGG R01187; MetaNetX MNXR101574

3. Myo-Inositol 4-Phosphatase, EC 3.1.3.25
   H2O + 1D-myo-inositol 4-phosphate(2-) → myo-inositol + phosphate  (cytosol)
   Genes: B762_RS0115985
   Rhea 30738; KEGG R01186; MetaNetX MNXR101579

Subsystem: Inositol phosphate metabolism